De Novo Triacylglycerol Biosynthesis TG(14:1(9Z)/14:0/24:1(15Z)) (SMP0154171)

Organism: Bos taurus
Category: Metabolite Pathway / Metabolic
Propagated by homology from SMP0020646

Summary:
A triglyceride (TG, triacylglycerol, TAG, or triacylglyceride) is an ester derived from glycerol and three fatty acids. Triglycerides are the main constituents of body fat in humans and other animals, as well as vegetable fat. They are also present in the blood to enable the bidirectional transference of adipose fat and blood glucose from the liver, and are a major component of human skin oils. (Wikipedia) De novo biosynthesis of triglycerides is also known as the phosphatidic acid pathway, and it is mainly associated with the liver and adipose tissue. All membrane-localized enzymes are coloured dark green in the image. First, dihydroxyacetone phosphate (or glycerone phosphate) from glycolysis is used by the cytosolic enzyme glycerol-3-phosphate dehydrogenase [NAD(+)] to synthesize sn-glycerol 3-phosphate. Second, the mitochondrial outer membrane enzyme glycerol-3-phosphate acyltransferase esterifies an acyl-group to the sn-1 position of sn-glycerol 3-phosphate to form 1-acyl-sn-glycerol 3-phosphate (lysophosphatidic acid or LPA). The next three steps are localized to the endoplasmic reticulum membrane. The enzyme 1-acyl-sn-glycerol-3-phosphate acyltransferase converts LPA into phosphatidic acid (1,2-diacyl-sn-glycerol 3-phosphate) by esterifying an acyl-group to the sn-2 position of the glycerol backbone. Next, magnesium-dependent phosphatidate phosphatase catalyzes the conversion of phosphatidic acid into diacylglycerol. Last, the enzyme diacylglycerol O-acyltransferase synthesizes triacylglycerol from diacylglycerol and a fatty acyl-CoA.

Proteins:
Glycerol-3-phosphate dehydrogenase [NAD(+)], cytoplasmic (GPD1, Q5EA88)

Metabolites:
Coenzyme A; DG(14:1(9Z)/14:0/0:0); Dihydroxyacetone phosphate; Glycerol 3-phosphate; Hydrogen Ion; LysoPA(14:1(9Z)/0:0); Myristoleoyl-CoA; NAD; NADH; Nervonoyl-CoA; PA(14:1(9Z)/14:0); Phosphate; Tetradecanoyl-CoA ; TG(14:1(9Z)/14:0/24:1(15Z)); Water

Reactions among these elements:
1. Dihydroxyacetone phosphate + NADH => Glycerol 3-phosphate + NAD; enzyme: Glycerol-3-phosphate dehydrogenase [NAD(+)], cytoplasmic (GPD1)
2. Myristoleoyl-CoA + Glycerol 3-phosphate => Coenzyme A + LysoPA(14:1(9Z)/0:0); enzyme: Glycerol-3-phosphate acyltransferase (GNPAT)
3. LysoPA(14:1(9Z)/0:0) + Tetradecanoyl-CoA  => Coenzyme A + PA(14:1(9Z)/14:0); enzyme: 1-Acyl-sn-glycerol-3-phosphate acyltransferase
4. PA(14:1(9Z)/14:0) + Water => DG(14:1(9Z)/14:0/0:0) + Phosphate; enzyme: Phosphatidate phosphatase
5. DG(14:1(9Z)/14:0/0:0) + Nervonoyl-CoA => TG(14:1(9Z)/14:0/24:1(15Z)) + Coenzyme A; enzyme: Diacylglycerol O-acyltransferase

References:
PMID 16305752, PMID 16276094, PMID 11860120, PMID 19393038, PMID 11827942, PMID 12077321